Membrane Lipid Metabolism in an organism or community that the file does not name
Subsystem of P3_A11 (Mvgnu/glyclact), a genome-scale metabolic model of an organism or community that the file does not name. It holds 53 reactions and 15 genes.
The model file names no subsystems; reactions are grouped by the subsystem or pathway that their identifiers have in BiGG, VMH, KEGG or MetaCyc, so a group may be only a fragment of its pathway.

1. Acyl-CoA dehydrogenase (octadecanoyl-CoA)
   FAD + Stearoyl-CoA (n-C18:0CoA) ⇌ FADH2 + Trans-Octadec-2-enoyl-CoA  (cytosol)
   Genes: BMIGEFGA_03008
   Rhea 40843, 40844; MetaNetX MNXR95317

2. 3-cis-2-trans-enoyl-CoA isomerase, EC 5.3.3.8
   Octadecenoyl-CoA (n-C18:1CoA) ⇌ Trans-Octadec-2-enoyl-CoA  (cytosol)
   Genes: BMIGEFGA_02174 or BMIGEFGA_04004
   MetaNetX MNXR96942

3. 3-hydroxyacyl-CoA dehydratase (3-hydroxyoctadecanoyl-CoA), EC 4.2.1.134, 4.2.1.17
   (S)-3-Hydroxyoctadecanoyl-CoA ⇌ H2O + Trans-Octadec-2-enoyl-CoA  (cytosol)
   Genes: BMIGEFGA_00608 or BMIGEFGA_02174 or BMIGEFGA_04004
   MetaNetX MNXR97893

4. 3-cis-2-trans-enoyl-CoA isomerase, EC 5.3.3.8
   Tetradecenoyl-CoA (n-C14:1CoA) ⇌ Trans-Tetradec-2-enoyl-CoA  (cytosol)
   Genes: BMIGEFGA_02174 or BMIGEFGA_04004
   MetaNetX MNXR96940

5. Acyl-CoA dehydrogenase (tetradecanoyl-CoA), EC 1.3.3.6, 1.3.8.7, 1.3.8.8, 1.3.8.9, 1.3.99.-, 1.3.99.3
   FAD + Tetradecanoyl-CoA (n-C14:0CoA) ⇌ FADH2 + Trans-Tetradec-2-enoyl-CoA  (cytosol)
   Genes: BMIGEFGA_03008
   Rhea 28358, 28359; KEGG R03990; MetaNetX MNXR95300

6. 3-hydroxyacyl-CoA dehydratase (3-hydroxytetradecanoyl-CoA), EC 4.2.1.17, 4.2.1.74
   (S)-3-Hydroxytetradecanoyl-CoA ⇌ H2O + Trans-Tetradec-2-enoyl-CoA  (cytosol)
   Genes: BMIGEFGA_00608 or BMIGEFGA_02174 or BMIGEFGA_04004
   Rhea 31171, 31172; KEGG R04740; MetaNetX MNXR97891

7. 3-cis-2-trans-enoyl-CoA isomerase, EC 5.3.3.8
   Hexadecenoyl-CoA (n-C16:1CoA) ⇌ Trans-Hexadec-2-enoyl-CoA  (cytosol)
   Genes: BMIGEFGA_02174 or BMIGEFGA_04004
   MetaNetX MNXR96941

8. Acyl-CoA dehydrogenase (hexadecanoyl-CoA), EC 1.3.3.6, 1.3.8.7, 1.3.8.8, 1.3.8.9, 1.3.99.-, 1.3.99.3
   FAD + Palmitoyl-CoA (n-C16:0CoA) ⇌ FADH2 + Trans-Hexadec-2-enoyl-CoA  (cytosol)
   Genes: BMIGEFGA_03008
   Rhea 30747, 30748; KEGG R01279; MetaNetX MNXR95301

9. 3-hydroxyacyl-CoA dehydratase (3-hydroxyhexadecanoyl-CoA), EC 4.2.1.17, 4.2.1.74
   (S)-3-Hydroxyhexadecanoyl-CoA ⇌ H2O + Trans-Hexadec-2-enoyl-CoA  (cytosol)
   Genes: BMIGEFGA_00608 or BMIGEFGA_02174 or BMIGEFGA_04004
   Rhea 31163, 31164; KEGG R04738; MetaNetX MNXR97892

10. 3-hydroxyacyl-CoA dehydratase (3-hydroxypentanoyl-CoA)
   3-Hydroxypentoyl-CoA ⇌ H2O + Pent-2-enoyl-CoA  (cytosol)
   Genes: BMIGEFGA_02174
   MetaNetX MNXR105198

11. 3-ketoacyl-CoA thiolase
   3-Oxododecanoyl-CoA + CoA → Acetyl-CoA + Decanoyl-CoA (n-C10:0CoA)  (cytosol)
   Genes: BMIGEFGA_00609 or BMIGEFGA_04003

12. Acetyl-CoA C-acetyltransferase, EC 2.3.1.9
   2 Acetyl-CoA ⇌ Acetoacetyl-CoA + CoA  (cytosol)
   Genes: BMIGEFGA_00609 or BMIGEFGA_00780 or BMIGEFGA_04003
   Rhea 21036, 21037; KEGG R00238; MetaNetX MNXR95194

13. 3-hydroxyacyl-CoA dehydrogenase (acetoacetyl-CoA), EC 1.1.1.35
   Acetoacetyl-CoA + H+ + NADH ⇌ (S)-3-Hydroxybutanoyl-CoA + NAD+  (cytosol)
   Genes: BMIGEFGA_00608 or BMIGEFGA_04004
   Rhea 30799, 30800; KEGG R01975; MetaNetX MNXR100541

14. 3-hydroxyacyl-CoA dehydratase (3-hydroxybutanoyl-CoA), EC 4.2.1.150, 4.2.1.17, 4.2.1.55
   (S)-3-Hydroxybutanoyl-CoA ⇌ Crotonoyl-CoA + H2O  (cytosol)
   Genes: BMIGEFGA_00608 or BMIGEFGA_02174 or BMIGEFGA_04004
   Rhea 26558, 26559; KEGG R03026; MetaNetX MNXR97883

15. 3-hydroxyacyl-CoA dehydrogenase (acetoacetyl-CoA), EC 1.1.1.35
   (S)-3-Hydroxybutanoyl-CoA + NAD+ → Acetoacetyl-CoA + H+ + NADH  (cytosol)
   Genes: BMIGEFGA_00608 or BMIGEFGA_04004
   Rhea 30799, 30800; KEGG R01975; MetaNetX MNXR100541

16. 3-ketoacyl-CoA thiolase, EC 2.3.1.9
   Acetoacetyl-CoA + CoA → 2 Acetyl-CoA  (cytosol)
   Genes: BMIGEFGA_00609 or BMIGEFGA_04003
   Rhea 21036, 21037; KEGG R00238; MetaNetX MNXR95194

17. Acetyl-CoA C-acyltransferase (butanoyl-CoA) (r), EC 2.3.1.16, 2.3.1.9
   Acetyl-CoA + Butanoyl-CoA ⇌ 3-Oxohexanoyl-CoA + CoA  (cytosol)
   Genes: BMIGEFGA_00609 or BMIGEFGA_04003
   Rhea 31111, 31112; KEGG R01177; MetaNetX MNXR95196

18. 3-ketoacyl-CoA thiolase
   3-Oxohexanoyl-CoA + CoA → Acetyl-CoA + Butanoyl-CoA  (cytosol)
   Genes: BMIGEFGA_00609 or BMIGEFGA_04003

19. Acetyl-CoA C-acyltransferase (hexanoyl-CoA) (r), EC 2.3.1.9
   Acetyl-CoA + Hexanoyl-CoA (n-C6:0CoA) ⇌ 3-Oxooctanoyl-CoA + CoA  (cytosol)
   Genes: BMIGEFGA_00609 or BMIGEFGA_04003
   MetaNetX MNXR95197

20. 3-ketoacyl-CoA thiolase
   3-Oxooctanoyl-CoA + CoA → Acetyl-CoA + Hexanoyl-CoA (n-C6:0CoA)  (cytosol)
   Genes: BMIGEFGA_00609 or BMIGEFGA_04003

21. Acetyl-CoA C-acyltransferase (octanoyl-CoA) (r), EC 2.3.1.16, 2.3.1.9
   Acetyl-CoA + Octanoyl-CoA (n-C8:0CoA) ⇌ 3-Oxodecanoyl-CoA + CoA  (cytosol)
   Genes: BMIGEFGA_00609 or BMIGEFGA_04003
   Rhea 31087, 31088; KEGG R03778; MetaNetX MNXR95198

22. 3-ketoacyl-CoA thiolase
   3-Oxodecanoyl-CoA + CoA → Acetyl-CoA + Octanoyl-CoA (n-C8:0CoA)  (cytosol)
   Genes: BMIGEFGA_00609 or BMIGEFGA_04003

23. Acetyl-CoA C-acyltransferase (decanoyl-CoA) (r), EC 2.3.1.9
   Acetyl-CoA + Decanoyl-CoA (n-C10:0CoA) ⇌ 3-Oxododecanoyl-CoA + CoA  (cytosol)
   Genes: BMIGEFGA_00609 or BMIGEFGA_04003
   MetaNetX MNXR95199

24. 3-hydroxyacyl-CoA dehydrogenase (3-oxododecanoyl-CoA), EC 1.1.1.211, 1.1.1.35
   3-Oxododecanoyl-CoA + H+ + NADH ⇌ (S)-3-Hydroxydodecanoyl-CoA + NAD+  (cytosol)
   Genes: BMIGEFGA_00608 or BMIGEFGA_04004
   Rhea 31179, 31180; KEGG R04741; MetaNetX MNXR100546

25. 3-hydroxyacyl-CoA dehydratase (3-hydroxydodecanoyl-CoA), EC 4.2.1.17, 4.2.1.74
   (S)-3-Hydroxydodecanoyl-CoA ⇌ Trans-Dodec-2-enoyl-CoA + H2O  (cytosol)
   Genes: BMIGEFGA_00608 or BMIGEFGA_02174 or BMIGEFGA_04004
   Rhea 31075, 31076; KEGG R04170; MetaNetX MNXR97890

26. Acyl-CoA dehydrogenase (dodecanoyl-CoA), EC 1.3.3.6, 1.3.8.7, 1.3.8.8, 1.3.99.-, 1.3.99.3
   Dodecanoyl-CoA (n-C12:0CoA) + FAD ⇌ Trans-Dodec-2-enoyl-CoA + FADH2  (cytosol)
   Genes: BMIGEFGA_03008
   Rhea 31039, 31040; KEGG R03857; MetaNetX MNXR95299

27. 3-hydroxyacyl-CoA dehydrogenase (3-oxododecanoyl-CoA), EC 1.1.1.211, 1.1.1.35
   (S)-3-Hydroxydodecanoyl-CoA + NAD+ → 3-Oxododecanoyl-CoA + H+ + NADH  (cytosol)
   Genes: BMIGEFGA_00608 or BMIGEFGA_04004
   Rhea 31179, 31180; KEGG R04741; MetaNetX MNXR100546

28. Acetyl-CoA C-acyltransferase (dodecanoyl-CoA) (r), EC 2.3.1.16, 2.3.1.9
   Acetyl-CoA + Dodecanoyl-CoA (n-C12:0CoA) ⇌ 3-Oxotetradecanoyl-CoA + CoA  (cytosol)
   Genes: BMIGEFGA_00609 or BMIGEFGA_04003
   Rhea 31091, 31092; KEGG R03858; MetaNetX MNXR95201

29. 3-ketoacyl-CoA thiolase
   3-Oxotetradecanoyl-CoA + CoA → Acetyl-CoA + Dodecanoyl-CoA (n-C12:0CoA)  (cytosol)
   Genes: BMIGEFGA_00609 or BMIGEFGA_04003

30. Acetyl-CoA C-acyltransferase (tetradecanoyl-CoA) (r), EC 2.3.1.155, 2.3.1.16, 2.3.1.9
   Acetyl-CoA + Tetradecanoyl-CoA (n-C14:0CoA) ⇌ 3-Oxohexadecanoyl-CoA + CoA  (cytosol)
   Genes: BMIGEFGA_00609 or BMIGEFGA_04003
   Rhea 18161, 18162; KEGG R03991; MetaNetX MNXR95203

31. 3-ketoacyl-CoA thiolase
   3-Oxohexadecanoyl-CoA + CoA → Acetyl-CoA + Tetradecanoyl-CoA (n-C14:0CoA)  (cytosol)
   Genes: BMIGEFGA_00609 or BMIGEFGA_04003

32. Acetyl-CoA acyltransferase (hexadecanoyl-CoA), (r)
   3-Oxooctadecanoyl-CoA + CoA ⇌ Acetyl-CoA + Palmitoyl-CoA (n-C16:0CoA)  (cytosol)
   Genes: BMIGEFGA_00609 or BMIGEFGA_04003
   Rhea 35279, 35280; MetaNetX MNXR95204

33. Acetyl-CoA carboxylase, EC 6.4.1.2
   Acetyl-CoA + ATP + Bicarbonate → ADP + H+ + Malonyl CoA + Phosphate  (cytosol)
   Genes: (BMIGEFGA_01197 and BMIGEFGA_01198 and BMIGEFGA_02228) or (BMIGEFGA_00591 and BMIGEFGA_01197 and BMIGEFGA_01198 and BMIGEFGA_02228)
   Rhea 11308, 11309; KEGG R00742; MetaNetX MNXR95219

34. Malonyl-CoA-ACP transacylase, EC 2.3.1.-, 2.3.1.0, 2.3.1.39, 2.3.1.85, 2.3.1.86
   Acyl carrier protein + Malonyl CoA ⇌ CoA + Malonyl-[acyl-carrier protein]  (cytosol)
   Genes: BMIGEFGA_01553 or BMIGEFGA_03280 or BMIGEFGA_03393 or (BMIGEFGA_01551 and BMIGEFGA_01553)
   KEGG R01626; MetaNetX MNXR101421

35. 3-hydroxyacyl-CoA dehydrogenase (3-oxohexadecanoyl-CoA), EC 1.1.1.211, 1.1.1.35
   3-Oxohexadecanoyl-CoA + H+ + NADH ⇌ (S)-3-Hydroxyhexadecanoyl-CoA + NAD+  (cytosol)
   Genes: BMIGEFGA_00608 or BMIGEFGA_04004
   Rhea 31159, 31160; KEGG R04737; MetaNetX MNXR100548

36. 3-hydroxyacyl-CoA dehydrogenase (3-oxohexadecanoyl-CoA), EC 1.1.1.211, 1.1.1.35
   (S)-3-Hydroxyhexadecanoyl-CoA + NAD+ → 3-Oxohexadecanoyl-CoA + H+ + NADH  (cytosol)
   Genes: BMIGEFGA_00608 or BMIGEFGA_04004
   Rhea 31159, 31160; KEGG R04737; MetaNetX MNXR100548

37. 3-hydroxyacyl-CoA dehydrogenase (3-oxotetradecanoyl-CoA), EC 1.1.1.211, 1.1.1.35
   3-Oxotetradecanoyl-CoA + H+ + NADH ⇌ (S)-3-Hydroxytetradecanoyl-CoA + NAD+  (cytosol)
   Genes: BMIGEFGA_00608 or BMIGEFGA_04004
   Rhea 31167, 31168; KEGG R04739; MetaNetX MNXR100547

38. 3-hydroxyacyl-CoA dehydrogenase (3-oxotetradecanoyl-CoA), EC 1.1.1.211, 1.1.1.35
   (S)-3-Hydroxytetradecanoyl-CoA + NAD+ → 3-Oxotetradecanoyl-CoA + H+ + NADH  (cytosol)
   Genes: BMIGEFGA_00608 or BMIGEFGA_04004
   Rhea 31167, 31168; KEGG R04739; MetaNetX MNXR100547

39. Acyl-CoA dehydrogenase (octanoyl-CoA), EC 1.3.3.6, 1.3.8.7, 1.3.8.8, 1.3.99.-, 1.3.99.3
   FAD + Octanoyl-CoA (n-C8:0CoA) ⇌ FADH2 + Trans-Oct-2-enoyl-CoA  (cytosol)
   Genes: BMIGEFGA_03008
   Rhea 30943, 30944; KEGG R03777; MetaNetX MNXR95304

40. 3-hydroxyacyl-CoA dehydratase (3-hydroxyoctanoyl-CoA), EC 4.2.1.17, 4.2.1.74
   (S)-3-Hydroxyoctanoyl-CoA ⇌ H2O + Trans-Oct-2-enoyl-CoA  (cytosol)
   Genes: BMIGEFGA_00608 or BMIGEFGA_02174 or BMIGEFGA_04004
   Rhea 31199, 31200; KEGG R04746; MetaNetX MNXR97888

41. 3-hydroxyacyl-CoA dehydrogenase (3-oxodecanoyl-CoA), EC 1.1.1.211, 1.1.1.35
   3-Oxodecanoyl-CoA + H+ + NADH ⇌ (S)-3-Hydroxydecanoyl-CoA + NAD+  (cytosol)
   Genes: BMIGEFGA_00608 or BMIGEFGA_04004
   Rhea 31187, 31188; KEGG R04743; MetaNetX MNXR100545

42. 3-hydroxyacyl-CoA dehydratase (3-hydroxydecanoyl-CoA), EC 4.2.1.17, 4.2.1.74
   (S)-3-Hydroxydecanoyl-CoA ⇌ Trans-Dec-2-enoyl-CoA + H2O  (cytosol)
   Genes: BMIGEFGA_00608 or BMIGEFGA_02174 or BMIGEFGA_04004
   Rhea 31191, 31192; KEGG R04744; MetaNetX MNXR97889

43. Acyl-CoA dehydrogenase (decanoyl-CoA), EC 1.3.99.3
   Decanoyl-CoA (n-C10:0CoA) + FAD ⇌ Trans-Dec-2-enoyl-CoA + FADH2  (cytosol)
   Genes: BMIGEFGA_03008
   MetaNetX MNXR95298

44. 3-hydroxyacyl-CoA dehydrogenase (3-oxodecanoyl-CoA), EC 1.1.1.211, 1.1.1.35
   (S)-3-Hydroxydecanoyl-CoA + NAD+ → 3-Oxodecanoyl-CoA + H+ + NADH  (cytosol)
   Genes: BMIGEFGA_00608 or BMIGEFGA_04004
   Rhea 31187, 31188; KEGG R04743; MetaNetX MNXR100545

45. Acyl-CoA dehydrogenase (hexanoyl-CoA), EC 1.3.99.3
   FAD + Hexanoyl-CoA (n-C6:0CoA) ⇌ FADH2 + Trans-Hex-2-enoyl-CoA  (cytosol)
   Genes: BMIGEFGA_03008
   MetaNetX MNXR95303

46. 3-hydroxyacyl-CoA dehydratase (3-hydroxyhexanoyl-CoA), EC 4.2.1.17, 4.2.1.74
   (S)-3-Hydroxyhexanoyl-CoA ⇌ H2O + Trans-Hex-2-enoyl-CoA  (cytosol)
   Genes: BMIGEFGA_00608 or BMIGEFGA_02174 or BMIGEFGA_04004
   Rhea 30547, 30548; KEGG R04749; MetaNetX MNXR97886

47. 3-hydroxyacyl-CoA dehydrogenase (3-oxooctanoyl-CoA), EC 1.1.1.211, 1.1.1.35
   3-Oxooctanoyl-CoA + H+ + NADH ⇌ (S)-3-Hydroxyoctanoyl-CoA + NAD+  (cytosol)
   Genes: BMIGEFGA_00608 or BMIGEFGA_04004
   Rhea 31195, 31196; KEGG R04745; MetaNetX MNXR100544

48. 3-hydroxyacyl-CoA dehydrogenase (3-oxooctanoyl-CoA), EC 1.1.1.211, 1.1.1.35
   (S)-3-Hydroxyoctanoyl-CoA + NAD+ → 3-Oxooctanoyl-CoA + H+ + NADH  (cytosol)
   Genes: BMIGEFGA_00608 or BMIGEFGA_04004
   Rhea 31195, 31196; KEGG R04745; MetaNetX MNXR100544

49. Acyl-CoA dehydrogenase (butanoyl-CoA), EC 1.3.3.6, 1.3.8.1, 1.3.8.7, 1.3.99.-, 1.3.99.3
   Butanoyl-CoA + FAD → Crotonoyl-CoA + FADH2  (cytosol)
   Genes: BMIGEFGA_03008
   Rhea 24004, 24005; KEGG R01175; MetaNetX MNXR95302

50. 3-hydroxyacyl-CoA dehydrogenase (3-oxohexanoyl-CoA), EC 1.1.1.211, 1.1.1.35
   3-Oxohexanoyl-CoA + H+ + NADH ⇌ (S)-3-Hydroxyhexanoyl-CoA + NAD+  (cytosol)
   Genes: BMIGEFGA_00608 or BMIGEFGA_04004
   Rhea 31143, 31144; KEGG R04748; MetaNetX MNXR100543

51. 3-hydroxyacyl-CoA dehydrogenase (3-oxohexanoyl-CoA), EC 1.1.1.211, 1.1.1.35
   (S)-3-Hydroxyhexanoyl-CoA + NAD+ → 3-Oxohexanoyl-CoA + H+ + NADH  (cytosol)
   Genes: BMIGEFGA_00608 or BMIGEFGA_04004
   Rhea 31143, 31144; KEGG R04748; MetaNetX MNXR100543

52. 3-hydroxyacyl-CoA dehydrogenase (3-oxooctadecanoyl-CoA), peroxisomal, EC 1.1.1.35
   3-Oxooctadecanoyl-CoA + H+ + NADH ⇌ (S)-3-Hydroxyoctadecanoyl-CoA + NAD+  (cytosol)
   Genes: BMIGEFGA_00608 or BMIGEFGA_04004
   MetaNetX MNXR100549

53. 3-hydroxyacyl-CoA dehydrogenase (3-oxooctadecanoyl-CoA), EC 1.1.1.35
   (S)-3-Hydroxyoctadecanoyl-CoA + NAD+ → 3-Oxooctadecanoyl-CoA + H+ + NADH  (cytosol)
   Genes: BMIGEFGA_00608 or BMIGEFGA_04004
   MetaNetX MNXR100549

Genes: BMIGEFGA_00609, BMIGEFGA_04003, BMIGEFGA_00780, BMIGEFGA_01197, BMIGEFGA_01198, BMIGEFGA_02228, BMIGEFGA_00591, BMIGEFGA_03008, BMIGEFGA_02174, BMIGEFGA_04004, BMIGEFGA_00608, BMIGEFGA_01553, BMIGEFGA_03280, BMIGEFGA_03393, BMIGEFGA_01551